One subsystem of Genome-scale model of Yarrowia lipolytica W29 (yhong075-sketch/iyali26_gem), a genome-scale metabolic model of Yarrowia lipolytica: 105 reactions and 16 genes.

1. IPS phospholipase C
   H2O + mannosylinositol phosphorylceramide A (C24) -> ceramide-1-(C24) + mannose-1D-myo-inositol 1-phosphate  (endoplasmic reticulum)
   Genes: YALI1_D23128g

2. ceramide-1 hydroxylase (24C)
   H+_p+1 + NADPH + ceramide-1-(C24) + oxygen -> NADP(+)_C21H28N7O17P3 + ceramide-2-(C24) + H2O  (endoplasmic reticulum)
   Genes: YALI1_E20626g

3. ceramide-3 synthase (24C), EC 1.-.-.-
   H+_p+1 + NADPH + oxygen + ceramide-2-(C24) -> NADP(+)_C21H28N7O17P3 + H2O + ceramide-3-(C24)  (endoplasmic reticulum)
   Genes: YALI1_F17082g

4. ceramide-4 synthase (24C), EC 1.-.-.-
   H+_p+1 + NADPH + oxygen + ceramide-3-(C24) -> NADP(+)_C21H28N7O17P3 + H2O + ceramide-4-(C24)  (endoplasmic reticulum)
   Genes: YALI1_F17082g

5. dihydroceramidase
   ceramide-2-(C24) + H2O -> phytosphingosine + lignoceric acid  (endoplasmic reticulum)
   Genes: YALI1_D25664g

6. ceramide-2 synthase (24C)
   tetracosanoyl-CoA + phytosphingosine -> CoA + ceramide-2-(C24)  (endoplasmic reticulum)
   Genes: YALI1_F09542g

7. ceramide-2 synthase (26C), EC 2.3.1.24
   hexacosanoyl-CoA + phytosphingosine -> CoA + ceramide-2-(C26)  (endoplasmic reticulum)
   Genes: YALI1_F09542g

8. ceramide-3 synthase (26C), EC 1.-.-.-
   H+_p+1 + NADPH + oxygen + ceramide-2-(C26) -> NADP(+)_C21H28N7O17P3 + H2O + ceramide-3-(C26)  (endoplasmic reticulum)
   Genes: YALI1_F17082g

9. ceramide-4 synthase (26C), EC 1.-.-.-
   H+_p+1 + NADPH + oxygen + ceramide-3-(C26) -> NADP(+)_C21H28N7O17P3 + H2O + ceramide-4-(C26)  (endoplasmic reticulum)
   Genes: YALI1_F17082g

10. dihydroceramidase
   ceramide-2-(C26) + H2O -> phytosphingosine + cerotic acid  (endoplasmic reticulum)
   Genes: YALI1_D25664g

11. phytoceramidase, EC 3.5.1.23
   phytosphingosine + lignoceric acid -> ceramide-2-(C24) + H2O  (endoplasmic reticulum)
   Genes: YALI1_D25664g

12. phytoceramidase, EC 3.5.1.23
   phytosphingosine + cerotic acid -> ceramide-2-(C26) + H2O  (endoplasmic reticulum)
   Genes: YALI1_D25664g

13. sphingolipid long chain base kinase (phytosphingosine), EC 2.7.1.91
   phytosphingosine + ATP -> phytosphingosine 1-phosphate + ADP  (endoplasmic reticulum)
   Genes: YALI1_B14826g

14. Phytosphingosine phosphate lyase, EC 4.1.2.27
   phytosphingosine 1-phosphate -> 2-hydroxyhexadecanal + O-phosphoethanolamine + H+_p+1  (endoplasmic reticulum)
   Genes: COBRAProtein583

15. 3-dehydrosphinganine reductase, EC 1.1.1.102
   3-ketosphinganine + H+_p+1 + NADPH -> NADP(+)_C21H28N7O17P3 + sphinganine  (endoplasmic reticulum)
   Genes: COBRAProtein42

16. ceramide-1 synthase (24C)
   sphinganine + tetracosanoyl-CoA -> CoA + ceramide-1-(C24) + H+_p+1  (endoplasmic reticulum)
   Genes: YALI1_F09542g

17. ceramide-1 hydroxylase (24C), EC 1.-.-.-
   H+_p+1 + NADPH + ceramide-1-(C24) + oxygen -> NADP(+)_C21H28N7O17P3 + H2O + ceramide-2'-(C24)  (endoplasmic reticulum)
   Genes: YALI1_F17082g

18. ceramide-1 hydroxylase (26C)
   H+_p+1 + NADPH + oxygen + ceramide-1-(C26) -> NADP(+)_C21H28N7O17P3 + H2O + ceramide-2-(C26)  (endoplasmic reticulum)
   Genes: YALI1_E20626g

19. ceramide-1 hydroxylase (26C), EC 1.-.-.-
   H+_p+1 + NADPH + oxygen + ceramide-1-(C26) -> NADP(+)_C21H28N7O17P3 + H2O + ceramide-2'-(C26)  (endoplasmic reticulum)
   Genes: YALI1_F17082g

20. dihydroceramidase
   sphinganine + lignoceric acid <-> ceramide-1-(C24) + H2O + H+_p+1  (endoplasmic reticulum)
   Genes: YALI1_D25664g

21. dihydroceramidase
   sphinganine + cerotic acid <-> ceramide-1-(C26) + H2O + H+_p+1  (endoplasmic reticulum)
   Genes: YALI1_D25664g

22. serine palmitotransferase, EC 2.3.1.50
   palmitoyl-CoA + L-serine + H+_p+1 -> 3-ketosphinganine + CoA + CO2  (endoplasmic reticulum)
   Genes: YALI1_C04265g and YALI1_F20637g

23. sphingoid base-phosphate phosphatase (sphinganine 1-phosphatase), EC 3.1.3.4, 3.1.3.-
   H2O + sphinganine 1-phosphate + H+_p+1 -> sphinganine + phosphate  (endoplasmic reticulum)
   Genes: YALI1_E25290g or YALI1_C15776g

24. ceramide-1 synthase (26C), EC 2.3.1.24
   sphinganine + hexacosanoyl-CoA -> CoA + ceramide-1-(C26) + H+_p+1  (endoplasmic reticulum)
   Genes: YALI1_F09542g

25. dihydroceramide, NADPH: oxygen oxidoreductase
   H+_p+1 + NADPH + oxygen + Dihydroceramide -> NADP(+)_C21H28N7O17P3 + H2O + Phytoceramide  (endoplasmic reticulum)
   Genes: YALI1_E20626g

26. phytosphingosine synthesis, EC 2.7.1.17, 1.14.13.169
   NADPH + sphinganine + oxygen -> NADP(+)_C21H28N7O17P3 + H2O + phytosphingosine  (endoplasmic reticulum)
   Genes: YALI1_E20626g

27. sphingolipid long chain base kinase (sphinganine), EC 2.7.1.91
   sphinganine + ATP -> sphinganine 1-phosphate + ADP + H+_p+1  (endoplasmic reticulum)
   Genes: YALI1_B14826g

28. sphinganine phosphate lyase, EC 4.1.2.27
   sphinganine 1-phosphate -> O-phosphoethanolamine + hexadecanal + H+_p+1  (endoplasmic reticulum)
   Genes: COBRAProtein583

29. acyl-CoA:sphingosine N-acyltransferase, EC 2.3.1.24, 2.3.1.297, 2.3.1.291, 2.3.1.298
   ceramide-1-(C24) + Acyl-coA -> CoA + Dihydroceramide  (endoplasmic reticulum)
   Genes: YALI1_F09542g or YALI1_D05038g

30. sphingoid base-phosphate phosphatase (phytosphingosine 1-phosphate), EC 3.1.3.4, 3.1.3.-
   H2O + phytosphingosine 1-phosphate -> phytosphingosine + phosphate  (endoplasmic reticulum)
   Genes: YALI1_E25290g

31. IPS phospholipase C
   H2O + mannosylinositol phosphorylceramide A (C26) -> ceramide-1-(C26) + mannose-1D-myo-inositol 1-phosphate  (endoplasmic reticulum)
   Genes: YALI1_D23128g

32. IPS phospholipase C
   H2O + mannosylinositol phosphorylceramide B' (C24) -> ceramide-2'-(C24) + mannose-1D-myo-inositol 1-phosphate  (endoplasmic reticulum)
   Genes: YALI1_D23128g

33. IPS phospholipase C
   H2O + mannosylinositol phosphorylceramide B' (C26) -> ceramide-2'-(C26) + mannose-1D-myo-inositol 1-phosphate  (endoplasmic reticulum)
   Genes: YALI1_D23128g

34. IPS phospholipase C
   H2O + mannosylinositol phosphorylceramide B (C24) -> ceramide-2-(C24) + mannose-1D-myo-inositol 1-phosphate  (endoplasmic reticulum)
   Genes: YALI1_D23128g

35. IPS phospholipase C
   H2O + mannosylinositol phosphorylceramide B (C26) -> ceramide-2-(C26) + mannose-1D-myo-inositol 1-phosphate  (endoplasmic reticulum)
   Genes: YALI1_D23128g

36. IPS phospholipase C
   H2O + mannosylinositol phosphorylceramide C (C24) -> ceramide-3-(C24) + mannose-1D-myo-inositol 1-phosphate  (endoplasmic reticulum)
   Genes: YALI1_D23128g

37. IPS phospholipase C
   H2O + mannosylinositol phosphorylceramide C (C26) -> ceramide-3-(C26) + mannose-1D-myo-inositol 1-phosphate  (endoplasmic reticulum)
   Genes: YALI1_D23128g

38. IPS phospholipase C
   H2O + mannosylinositol phosphorylceramide D (C24) -> ceramide-4-(C24) + mannose-1D-myo-inositol 1-phosphate  (endoplasmic reticulum)
   Genes: YALI1_D23128g

39. IPS phospholipase C
   H2O + mannosylinositol phosphorylceramide D (C26) -> ceramide-4-(C26) + mannose-1D-myo-inositol 1-phosphate  (endoplasmic reticulum)
   Genes: YALI1_D23128g

40. IPS phospholipase C
   H2O + inositol phosphomannosylinositol phosphoceramide A (C24) -> ceramide-1-(C24) + mannose-(1D-myo-inositol 1-phosphate)2  (endoplasmic reticulum)
   Genes: YALI1_D23128g

41. IPS phospholipase C
   H2O + inositol phosphomannosylinositol phosphoceramide A (C26) -> ceramide-1-(C26) + mannose-(1D-myo-inositol 1-phosphate)2  (endoplasmic reticulum)
   Genes: YALI1_D23128g

42. IPS phospholipase C
   H2O + inositol phosphomannosylinositol phosphoceramide B' (C24) -> ceramide-2'-(C24) + mannose-(1D-myo-inositol 1-phosphate)2  (endoplasmic reticulum)
   Genes: YALI1_D23128g

43. IPS phospholipase C
   H2O + inositol phosphomannosylinositol phosphoceramide B' (C26) -> ceramide-2'-(C26) + mannose-(1D-myo-inositol 1-phosphate)2  (endoplasmic reticulum)
   Genes: YALI1_D23128g

44. IPS phospholipase C
   H2O + inositol phosphomannosylinositol phosphoceramide B (C24) -> ceramide-2-(C24) + mannose-(1D-myo-inositol 1-phosphate)2  (endoplasmic reticulum)
   Genes: YALI1_D23128g

45. IPS phospholipase C
   H2O + inositol phosphomannosylinositol phosphoceramide B (C26) -> ceramide-2-(C26) + mannose-(1D-myo-inositol 1-phosphate)2  (endoplasmic reticulum)
   Genes: YALI1_D23128g

46. IPS phospholipase C
   H2O + inositol phosphomannosylinositol phosphoceramide C (C24) -> ceramide-3-(C24) + mannose-(1D-myo-inositol 1-phosphate)2  (endoplasmic reticulum)
   Genes: YALI1_D23128g

47. IPS phospholipase C
   H2O + inositol phosphomannosylinositol phosphoceramide C (C26) -> ceramide-3-(C26) + mannose-(1D-myo-inositol 1-phosphate)2  (endoplasmic reticulum)
   Genes: YALI1_D23128g

48. IPS phospholipase C
   H2O + inositol phosphomannosylinositol phosphoceramide D (C24) -> ceramide-4-(C24) + mannose-(1D-myo-inositol 1-phosphate)2  (endoplasmic reticulum)
   Genes: YALI1_D23128g

49. IPS phospholipase C
   H2O + inositol phosphomannosylinositol phosphoceramide D (C26) -> ceramide-4-(C26) + mannose-(1D-myo-inositol 1-phosphate)2  (endoplasmic reticulum)
   Genes: YALI1_D23128g

50. IPS phospholipase C
   H2O + inositol-P-ceramide A (C24) -> 1D-myo-inositol 3-phosphate + ceramide-1-(C24)  (mitochondria)
   Genes: YALI1_D23128g

51. IPS phospholipase C
   H2O + inositol-P-ceramide A (C26) -> 1D-myo-inositol 3-phosphate + ceramide-1-(C26)  (mitochondria)
   Genes: YALI1_D23128g

52. IPS phospholipase C
   H2O + inositol-P-ceramide B' (C24) -> 1D-myo-inositol 3-phosphate + ceramide-2'-(C24)  (mitochondria)
   Genes: YALI1_D23128g

53. IPS phospholipase C
   H2O + inositol-P-ceramide B' (C26) -> 1D-myo-inositol 3-phosphate + ceramide-2'-(C26)  (mitochondria)
   Genes: YALI1_D23128g

54. IPS phospholipase C
   H2O + inositol-P-ceramide B (C24) -> 1D-myo-inositol 3-phosphate + ceramide-2-(C24)  (mitochondria)
   Genes: YALI1_D23128g

55. IPS phospholipase C
   H2O + inositol-P-ceramide B (C26) -> 1D-myo-inositol 3-phosphate + ceramide-2-(C26)  (mitochondria)
   Genes: YALI1_D23128g

56. IPS phospholipase C
   H2O + inositol-P-ceramide C (C24) -> 1D-myo-inositol 3-phosphate + ceramide-3-(C24)  (mitochondria)
   Genes: YALI1_D23128g

57. IPS phospholipase C
   H2O + inositol-P-ceramide C (C26) -> 1D-myo-inositol 3-phosphate + ceramide-3-(C26)  (mitochondria)
   Genes: YALI1_D23128g

58. IPS phospholipase C
   H2O + inositol-P-ceramide D (C24) -> 1D-myo-inositol 3-phosphate + ceramide-4-(C24)  (mitochondria)
   Genes: YALI1_D23128g

59. IPS phospholipase C
   H2O + inositol-P-ceramide D (C26) -> 1D-myo-inositol 3-phosphate + ceramide-4-(C26)  (mitochondria)
   Genes: YALI1_D23128g

60. IPS phospholipase C
   H2O + mannosylinositol phosphorylceramide A (C24) -> ceramide-1-(C24) + mannose-1D-myo-inositol 1-phosphate  (mitochondria)
   Genes: YALI1_D23128g

61. IPS phospholipase C
   H2O + mannosylinositol phosphorylceramide A (C26) -> ceramide-1-(C26) + mannose-1D-myo-inositol 1-phosphate  (mitochondria)
   Genes: YALI1_D23128g

62. IPS phospholipase C
   H2O + mannosylinositol phosphorylceramide B' (C24) -> ceramide-2'-(C24) + mannose-1D-myo-inositol 1-phosphate  (mitochondria)
   Genes: YALI1_D23128g

63. IPS phospholipase C
   H2O + mannosylinositol phosphorylceramide B' (C26) -> ceramide-2'-(C26) + mannose-1D-myo-inositol 1-phosphate  (mitochondria)
   Genes: YALI1_D23128g

64. IPS phospholipase C
   H2O + mannosylinositol phosphorylceramide B (C24) -> ceramide-2-(C24) + mannose-1D-myo-inositol 1-phosphate  (mitochondria)
   Genes: YALI1_D23128g

65. IPS phospholipase C
   H2O + mannosylinositol phosphorylceramide B (C26) -> ceramide-2-(C26) + mannose-1D-myo-inositol 1-phosphate  (mitochondria)
   Genes: YALI1_D23128g

66. IPS phospholipase C
   H2O + mannosylinositol phosphorylceramide C (C24) -> ceramide-3-(C24) + mannose-1D-myo-inositol 1-phosphate  (mitochondria)
   Genes: YALI1_D23128g

67. IPS phospholipase C
   H2O + mannosylinositol phosphorylceramide C (C26) -> ceramide-3-(C26) + mannose-1D-myo-inositol 1-phosphate  (mitochondria)
   Genes: YALI1_D23128g

68. IPS phospholipase C
   H2O + mannosylinositol phosphorylceramide D (C24) -> ceramide-4-(C24) + mannose-1D-myo-inositol 1-phosphate  (mitochondria)
   Genes: YALI1_D23128g

69. IPS phospholipase C
   H2O + mannosylinositol phosphorylceramide D (C26) -> ceramide-4-(C26) + mannose-1D-myo-inositol 1-phosphate  (mitochondria)
   Genes: YALI1_D23128g

70. IPS phospholipase C
   H2O + inositol phosphomannosylinositol phosphoceramide A (C24) -> ceramide-1-(C24) + mannose-(1D-myo-inositol 1-phosphate)2  (mitochondria)
   Genes: YALI1_D23128g

71. IPS phospholipase C
   H2O + inositol phosphomannosylinositol phosphoceramide A (C26) -> ceramide-1-(C26) + mannose-(1D-myo-inositol 1-phosphate)2  (mitochondria)
   Genes: YALI1_D23128g

72. IPS phospholipase C
   H2O + inositol phosphomannosylinositol phosphoceramide B' (C24) -> ceramide-2'-(C24) + mannose-(1D-myo-inositol 1-phosphate)2  (mitochondria)
   Genes: YALI1_D23128g

73. IPS phospholipase C
   H2O + inositol phosphomannosylinositol phosphoceramide B' (C26) -> ceramide-2'-(C26) + mannose-(1D-myo-inositol 1-phosphate)2  (mitochondria)
   Genes: YALI1_D23128g

74. IPS phospholipase C
   H2O + inositol phosphomannosylinositol phosphoceramide B (C24) -> ceramide-2-(C24) + mannose-(1D-myo-inositol 1-phosphate)2  (mitochondria)
   Genes: YALI1_D23128g

75. IPS phospholipase C
   H2O + inositol phosphomannosylinositol phosphoceramide B (C26) -> ceramide-2-(C26) + mannose-(1D-myo-inositol 1-phosphate)2  (mitochondria)
   Genes: YALI1_D23128g

76. IPS phospholipase C
   H2O + inositol phosphomannosylinositol phosphoceramide C (C24) -> ceramide-3-(C24) + mannose-(1D-myo-inositol 1-phosphate)2  (mitochondria)
   Genes: YALI1_D23128g

77. IPS phospholipase C
   H2O + inositol phosphomannosylinositol phosphoceramide C (C26) -> ceramide-3-(C26) + mannose-(1D-myo-inositol 1-phosphate)2  (mitochondria)
   Genes: YALI1_D23128g

78. IPS phospholipase C
   H2O + inositol phosphomannosylinositol phosphoceramide D (C24) -> ceramide-4-(C24) + mannose-(1D-myo-inositol 1-phosphate)2  (mitochondria)
   Genes: YALI1_D23128g

79. IPS phospholipase C
   H2O + inositol phosphomannosylinositol phosphoceramide D (C26) -> ceramide-4-(C26) + mannose-(1D-myo-inositol 1-phosphate)2  (mitochondria)
   Genes: YALI1_D23128g

80. IPS phospholipase C
   H2O + inositol-P-ceramide A (C24) -> ceramide-1-(C24) + 1D-myo-inositol 1-phosphate + 2 H+_p+1  (endoplasmic reticulum)
   Genes: YALI1_D23128g

81. IPS phospholipase C
   H2O + inositol-P-ceramide A (C26) -> ceramide-1-(C26) + 1D-myo-inositol 1-phosphate + 2 H+_p+1  (endoplasmic reticulum)
   Genes: YALI1_D23128g

82. IPS phospholipase C
   H2O + inositol-P-ceramide B' (C24) -> ceramide-2'-(C24) + 1D-myo-inositol 1-phosphate + 2 H+_p+1  (endoplasmic reticulum)
   Genes: YALI1_D23128g

83. IPS phospholipase C
   H2O + inositol-P-ceramide B' (C26) -> ceramide-2'-(C26) + 1D-myo-inositol 1-phosphate + 2 H+_p+1  (endoplasmic reticulum)
   Genes: YALI1_D23128g

84. IPS phospholipase C
   H2O + inositol-P-ceramide B (C24) -> ceramide-2-(C24) + 1D-myo-inositol 1-phosphate + 2 H+_p+1  (endoplasmic reticulum)
   Genes: YALI1_D23128g

85. IPS phospholipase C
   H2O + inositol-P-ceramide B (C26) -> ceramide-2-(C26) + 1D-myo-inositol 1-phosphate + 2 H+_p+1  (endoplasmic reticulum)
   Genes: YALI1_D23128g

86. IPS phospholipase C
   H2O + inositol-P-ceramide C (C24) -> ceramide-3-(C24) + 1D-myo-inositol 1-phosphate + 2 H+_p+1  (endoplasmic reticulum)
   Genes: YALI1_D23128g

87. IPS phospholipase C
   H2O + inositol-P-ceramide C (C26) -> ceramide-3-(C26) + 1D-myo-inositol 1-phosphate + 2 H+_p+1  (endoplasmic reticulum)
   Genes: YALI1_D23128g

88. IPS phospholipase C
   H2O + inositol-P-ceramide D (C24) -> ceramide-4-(C24) + 1D-myo-inositol 1-phosphate + 2 H+_p+1  (endoplasmic reticulum)
   Genes: YALI1_D23128g

89. IPS phospholipase C
   H2O + inositol-P-ceramide D (C26) -> ceramide-4-(C26) + 1D-myo-inositol 1-phosphate + 2 H+_p+1  (endoplasmic reticulum)
   Genes: YALI1_D23128g

90. Ceramide-1 synthase (26C)
   hexacosanoyl-CoA + Sphinganine -> H+_p+1 + CoA + Ceramide-1 (Sphinganine:n-C26:0)  (cytoplasm)
   Genes: YALI1_F09542g or YALI1_D05038g

91. Inositol phosphorylceramide synthase (ceramide-1, 26C), yeast-specific, EC 1.14.19.17
   0.01 1-phosphatidyl-1D-myo-inositol + Ceramide-1 (Sphinganine:n-C26:0) -> 0.01 1,2-Diacyl-sn-glycerol + 0.01 Inositol phosphorylceramide, ceramide-1 (26C), yeast-specific  (cytoplasm)
   Genes: YALI1_D08000g

92. mannose-inositol phosphorylceramide synthase (ceramide-1, 26C), yeast-specific
   GDP-alpha-D-mannose + 0.01 Inositol phosphorylceramide, ceramide-1 (26C), yeast-specific -> H+_p+1 + GDP + 0.01 mannosylinositol phosphorylceramide A (C26)  (cytoplasm)
   Genes: YALI1_F10633g and YALI1_F21567g

93. Ceramide-1 synthase (24C)
   tetracosanoyl-CoA + Sphinganine -> H+_p+1 + CoA + Ceramide-1 (Sphinganine:n-C24:0)  (cytoplasm)
   Genes: YALI1_F09542g or YALI1_D05038g

94. Inositol phosphorylceramide synthase (ceramide-1, 24C), yeast-specific, EC 1.14.19.17
   0.01 1-phosphatidyl-1D-myo-inositol + Ceramide-1 (Sphinganine:n-C24:0) -> 0.01 1,2-Diacyl-sn-glycerol + 0.01 Inositol phosphorylceramide, ceramide-1 (24C), yeast-specific  (cytoplasm)
   Genes: YALI1_D08000g

95. mannose-inositiol phophorylceramide synthase (ceramide-1, 24C), yeast-specific
   GDP-alpha-D-mannose + 0.01 Inositol phosphorylceramide, ceramide-1 (24C), yeast-specific -> H+_p+1 + GDP + 0.01 mannosylinositol phosphorylceramide A (C24)  (cytoplasm)
   Genes: YALI1_F10633g and YALI1_F21567g

96. Ceramide-2 synthase (24C)
   tetracosanoyl-CoA + Phytosphingosine -> H+_p+1 + CoA + Ceramide-2 (Phytosphingosine:n-C24:0)  (cytoplasm)
   Genes: YALI1_F09542g or YALI1_D05038g

97. Inositol phosphorylceramide synthase (ceramide-2, 24C), yeast-specific, EC 1.14.19.17
   0.01 1-phosphatidyl-1D-myo-inositol + Ceramide-2 (Phytosphingosine:n-C24:0) -> 0.01 1,2-Diacyl-sn-glycerol + 0.01 Inositol phosphorylceramide, ceramide-2 (24C), yeast-specific  (cytoplasm)
   Genes: YALI1_D08000g

98. mannose-inositol phosphorylceramide synthase (ceramide-2, 24C), yeast-specific
   GDP-alpha-D-mannose + 0.01 Inositol phosphorylceramide, ceramide-2 (24C), yeast-specific -> H+_p+1 + GDP + 0.01 mannosylinositol phosphorylceramide B (C24)  (cytoplasm)
   Genes: YALI1_F10633g and YALI1_F21567g

99. Ceramide-2 synthase (26C)
   hexacosanoyl-CoA + Phytosphingosine -> H+_p+1 + CoA + Ceramide-2 (Phytosphingosine:n-C26:0)  (cytoplasm)
   Genes: YALI1_F09542g or YALI1_D05038g

100. Inositol phosphoryceramide synthase (ceramide-2, 26C), yeast-specific, EC 1.14.19.17
   0.01 1-phosphatidyl-1D-myo-inositol + Ceramide-2 (Phytosphingosine:n-C26:0) -> 0.01 1,2-Diacyl-sn-glycerol + 0.01 Inositol phosphorylceramide, ceramide-2 (26C), yeast-specific  (cytoplasm)
   Genes: YALI1_D08000g

101. mannose-inositol phosphorylceramide synthase (ceramide-2, 26C), yeast-specific
   GDP-alpha-D-mannose + 0.01 Inositol phosphorylceramide, ceramide-2 (26C), yeast-specific -> H+_p+1 + GDP + 0.01 mannosylinositol phosphorylceramide B (C26)  (cytoplasm)
   Genes: YALI1_F10633g and YALI1_F21567g

102. Inositol phosphorylceramide synthase (ceramide-3, 24C), yeast-specific, EC 1.14.19.17
   0.01 1-phosphatidyl-1D-myo-inositol + Ceramide-3 (Phytosphingosine:n-C24:0OH) -> 0.01 1,2-Diacyl-sn-glycerol + 0.01 Inositol phosphorylceramide, ceramide-3 (24C), yeast-specific  (cytoplasm)
   Genes: YALI1_D08000g

103. mannose-inositol phosphorylceramide synthase (ceramide-3, 24C), yeast-specific
   GDP-alpha-D-mannose + 0.01 Inositol phosphorylceramide, ceramide-3 (24C), yeast-specific -> H+_p+1 + GDP + 0.01 mannosylinositol phosphorylceramide C (C24)  (cytoplasm)
   Genes: YALI1_F10633g and YALI1_F21567g

104. Inositol phosphorylceramide synthase (ceramide-3, 26C), yeast-specific, EC 1.14.19.17
   0.01 1-phosphatidyl-1D-myo-inositol + Ceramide-3 (Phytosphingosine:n-C26:0OH) -> 0.01 1,2-Diacyl-sn-glycerol + 0.01 Inositol phosphorylceramide, ceramide-3 (26C), yeast-specific  (cytoplasm)
   Genes: YALI1_D08000g

105. mannose-inositol phosphorylceramide synthase (ceramide-3, 26C), yeast-specific
   GDP-alpha-D-mannose + 0.01 Inositol phosphorylceramide, ceramide-3 (26C), yeast-specific -> H+_p+1 + GDP + 0.01 mannosylinositol phosphorylceramide C (C26)  (cytoplasm)
   Genes: YALI1_F10633g and YALI1_F21567g

Subsystem: Sphingolipid metabolism